SRR9205655.asm1 (Gibbons-Lab/2021_microbiome_course_data): Glycerophospholipid metabolism
Organism: an organism or community that the file does not name
110 reactions and 21 genes.
The model file names no subsystems; reactions are grouped by the subsystem or pathway that their identifiers have in BiGG, VMH, KEGG or MetaCyc, so a group may be only a fragment of its pathway.

reaction | equation | compartment | EC | gene rule | PMID
2-acyl-glycerophospho-ethanolamine acyltransferase (n-C14:0) | 2-Acyl-sn-glycero-3-phosphoethanolamine (n-C14:0) + ATP + Tetradecanoate (n-C14:0) => AMP + Phosphatidylethanolamine (ditetradecanoyl, n-C14:0) + Diphosphate | cytosol | - | k141_30_17 or k141_98_123 | -
2-acyl-glycerophospho-ethanolamine acyltransferase (n-C16:0) | 2-Acyl-sn-glycero-3-phosphoethanolamine (n-C16:0) + ATP + Hexadecanoate (n-C16:0) => AMP + Phosphatidylethanolamine (dihexadecanoyl, n-C16:0) + Diphosphate | cytosol | 2.3.1.40 | k141_30_17 or k141_98_123 | -
2-acyl-glycerophospho-ethanolamine acyltransferase (n-C18:0) | 2-Acyl-sn-glycero-3-phosphoethanolamine (n-C18:0) + ATP + Octadecanoate (n-C18:0) => AMP + Phosphatidylethanolamine (dioctadecanoyl, n-C18:0) + Diphosphate | cytosol | 2.3.1.40 | k141_30_17 or k141_98_123 | -
2-acyl-glycerophospho-ethanolamine acyltransferase (n-C18:1) | 2-Acyl-sn-glycero-3-phosphoethanolamine (n-C18:1) + ATP + Octadecenoate (n-C18:1) => AMP + Phosphatidylethanolamine (dioctadec-11-enoyl, n-C18:1) + Diphosphate | cytosol | - | k141_30_17 or k141_98_123 | -
2-acyl-glycerophospho-glycerol acyltransferase (n-C18:1) | 2-Acyl-sn-glycero-3-phosphoglycerol (n-C18:1) + ATP + Octadecenoate (n-C18:1) => AMP + Phosphatidylglycerol (dioctadec-11-enoyl, n-C18:1) + Diphosphate | cytosol | - | k141_30_17 or k141_98_123 | -
Acyl-(acyl carrier protein):phosphate acyltransferase (C12:0) | Dodecanoyl-ACP (n-C12:0ACP) + H+ + Phosphate => Acyl carrier protein + Dodecanoly-phosphate (n-C12:0) | cytosol | - | k141_121_59 | -
Acylphosphatase (C12:0) | Dodecanoly-phosphate (n-C12:0) + H2O => Dodecanoate (n-C12:0) + 2 H+ + Phosphate | cytosol | - | - | -
2-acyl-glycerophospho-ethanolamine acyltransferase (n-C12:0) | 2-Acyl-sn-glycero-3-phosphoethanolamine (n-C12:0) + ATP + Dodecanoate (n-C12:0) => AMP + Phosphatidylethanolamine (didodecanoyl, n-C12:0) + Diphosphate | cytosol | - | k141_30_17 or k141_98_123 | -
2-acyl-glycerophospho-glycerol acyltransferase (n-C12:0) | 2-Acyl-sn-glycero-3-phosphoglycerol (n-C12:0) + ATP + Dodecanoate (n-C12:0) => AMP + Phosphatidylglycerol (didodecanoyl, n-C12:0) + Diphosphate | cytosol | - | k141_30_17 or k141_98_123 | -
Acyl-(acyl carrier protein):phosphate acyltransferase (C14:1) | H+ + Phosphate + Cis-tetradec-7-enoyl-[acyl-carrier protein] (n-C14:1) => Acyl carrier protein + Tetradecanoyl-phosphate (n-C14:1) | cytosol | - | k141_121_59 | -
Acylphosphatase (C14:1) | H2O + Tetradecanoyl-phosphate (n-C14:1) => 2 H+ + Phosphate + Tetradecenoate (n-C14:1) | cytosol | - | - | -
2-acyl-glycerophospho-ethanolamine acyltransferase (n-C14:1) | 2-Acyl-sn-glycero-3-phosphoethanolamine (n-C14:1) + ATP + Tetradecenoate (n-C14:1) => AMP + Phosphatidylethanolamine (ditetradec-7-enoyl, n-C14:1) + Diphosphate | cytosol | - | k141_30_17 or k141_98_123 | -
2-acyl-glycerophospho-glycerol acyltransferase (n-C14:1) | 2-Acyl-sn-glycero-3-phosphoglycerol (n-C14:1) + ATP + Tetradecenoate (n-C14:1) => AMP + Phosphatidylglycerol (ditetradec-7-enoyl, n-C14:1) + Diphosphate | cytosol | - | k141_30_17 or k141_98_123 | -
Acyl-(acyl carrier protein):phosphate acyltransferase (C16:1) | H+ + Cis-hexadec-9-enoyl-[acyl-carrier protein] (n-C16:1) + Phosphate => Acyl carrier protein + Hexadecanoyl-phosphate (n-C16:1) | cytosol | - | k141_121_59 | -
Acylphosphatase (C16:1) | H2O + Hexadecanoyl-phosphate (n-C16:1) => 2 H+ + Hexadecenoate (n-C16:1) + Phosphate | cytosol | - | - | -
2-acyl-glycerophospho-ethanolamine acyltransferase (n-C16:1) | 2-Acyl-sn-glycero-3-phosphoethanolamine (n-C16:1) + ATP + Hexadecenoate (n-C16:1) => AMP + Phosphatidylethanolamine (dihexadec-9enoyl, n-C16:1) + Diphosphate | cytosol | - | k141_30_17 or k141_98_123 | -
2-acyl-glycerophospho-glycerol acyltransferase (n-C16:1) | 2-Acyl-sn-glycero-3-phosphoglycerol (n-C16:1) + ATP + Hexadecenoate (n-C16:1) => AMP + Phosphatidylglycerol (dihexadec-9-enoyl, n-C16:1) + Diphosphate | cytosol | - | k141_30_17 or k141_98_123 | -
Glycerol 3 phosphate dehydrogenase  NAD | Dihydroxyacetone phosphate + H+ + NADH <=> Glycerol 3-phosphate + NAD+ | cytosol | 1.1.1.8, 1.1.1.94 | k141_118_288 | -
Glycerol-3-phosphate acyltransferase (C12:0) | Dodecanoyl-ACP (n-C12:0ACP) + Glycerol 3-phosphate => 1-dodecanoyl-sn-glycerol 3-phosphate + Acyl carrier protein | cytosol | 2.3.1.15 | k141_121_59 | -
1-tetradecanoyl-sn-glycerol 3-phosphate O-acyltransferase (n-C12:0) | 1-dodecanoyl-sn-glycerol 3-phosphate + Dodecanoyl-ACP (n-C12:0ACP) => Acyl carrier protein + 1,2-didodecanoyl-sn-glycerol 3-phosphate | cytosol | 2.3.1.51 | k141_30_35 or k141_80_34 | -
CDP-diacylglycerol synthetase (n-C12:0) | CTP + H+ + 1,2-didodecanoyl-sn-glycerol 3-phosphate => CDP-1,2-didodecanoylglycerol + Diphosphate | cytosol | 2.7.7.41 | k141_30_36 or k141_55_6 | -
Phosphatidylglycerol synthase (n-C12:0) | CDP-1,2-didodecanoylglycerol + Glycerol 3-phosphate => CMP + H+ + Phosphatidylglycerophosphate (didodecanoyl, n-C12:0) | cytosol | 2.7.8.5 | k141_51_73 | -
Phosphatidylglycerol phosphate phosphatase (n-C14:0) | H2O + Phosphatidylglycerophosphate (didodecanoyl, n-C12:0) => Phosphatidylglycerol (didodecanoyl, n-C12:0) + Phosphate | cytosol | 3.1.3.27 | k141_102_14 or k141_20_9 | -
Phosphatidylserine syntase (n-C12:0) | CDP-1,2-didodecanoylglycerol + L-Serine => CMP + H+ + Phosphatidylserine (didodecanoyl, n-C12:0) | cytosol | 2.7.8.8 | k141_51_127 | -
Phosphatidylserine decarboxylase (n-C12:0) | H+ + Phosphatidylserine (didodecanoyl, n-C12:0) => CO2 + Phosphatidylethanolamine (didodecanoyl, n-C12:0) | cytosol | 4.1.1.65 | k141_51_128 | -
Phosphatidate phosphatase (n-C12:0) | H2O + 1,2-didodecanoyl-sn-glycerol 3-phosphate => 1,2-Diacyl-sn-glycerol (didodecanoyl, n-C12:0) + Phosphate | cytosol | - | k141_20_9 | -
Diacylglycerol kinase (n-C12:0) | 1,2-Diacyl-sn-glycerol (didodecanoyl, n-C12:0) + ATP => ADP + H+ + 1,2-didodecanoyl-sn-glycerol 3-phosphate | cytosol | - | - | -
Glycerol-3-phosphate acyltransferase (C14:1) | Glycerol 3-phosphate + Cis-tetradec-7-enoyl-[acyl-carrier protein] (n-C14:1) => 1-tetradec-7-enoyl-sn-glycerol 3-phosphate + Acyl carrier protein | cytosol | 2.3.1.15 | k141_121_59 | -
1-tetradec-7-enoyl-sn-glycerol 3-phosphate O-acyltransferase (n-C14:1) | 1-tetradec-7-enoyl-sn-glycerol 3-phosphate + Cis-tetradec-7-enoyl-[acyl-carrier protein] (n-C14:1) => Acyl carrier protein + 1,2-ditetradec-7-enoyl-sn-glycerol 3-phosphate | cytosol | 2.3.1.51 | k141_80_34 | -
CDP-diacylglycerol synthetase (n-C14:1) | CTP + H+ + 1,2-ditetradec-7-enoyl-sn-glycerol 3-phosphate => CDP-1,2-ditetradec-7-enoylglycerol + Diphosphate | cytosol | 2.7.7.41 | k141_30_36 or k141_55_6 | -
Phosphatidylglycerol synthase (n-C14:1) | CDP-1,2-ditetradec-7-enoylglycerol + Glycerol 3-phosphate => CMP + H+ + Phosphatidylglycerophosphate (ditetradec-7-enoyl, n-C14:1) | cytosol | - | k141_51_73 | -
Phosphatidylglycerol phosphate phosphatase (n-C14:1) | H2O + Phosphatidylglycerophosphate (ditetradec-7-enoyl, n-C14:1) => Phosphatidylglycerol (ditetradec-7-enoyl, n-C14:1) + Phosphate | cytosol | - | k141_102_14 or k141_20_9 | -
Phosphatidylserine syntase (n-C14:1) | CDP-1,2-ditetradec-7-enoylglycerol + L-Serine => CMP + H+ + Phosphatidylserine (ditetradec-7-enoyl, n-C14:1) | cytosol | - | k141_51_127 | -
Phosphatidylserine decarboxylase (n-C14:1) | H+ + Phosphatidylserine (ditetradec-7-enoyl, n-C14:1) => CO2 + Phosphatidylethanolamine (ditetradec-7-enoyl, n-C14:1) | cytosol | - | k141_51_128 | -
Phosphatidate phosphatase (n-C14:1) | H2O + 1,2-ditetradec-7-enoyl-sn-glycerol 3-phosphate => 1,2-Diacyl-sn-glycerol (ditetradec-7-enoyl, n-C14:1) + Phosphate | cytosol | - | k141_20_9 | -
Diacylglycerol kinase (n-C14:1) | 1,2-Diacyl-sn-glycerol (ditetradec-7-enoyl, n-C14:1) + ATP => ADP + H+ + 1,2-ditetradec-7-enoyl-sn-glycerol 3-phosphate | cytosol | - | - | -
Glycerol-3-phosphate acyltransferase (C16:1) | Glycerol 3-phosphate + Cis-hexadec-9-enoyl-[acyl-carrier protein] (n-C16:1) => 1-hexadec-9-enoyl-sn-glycerol 3-phosphate + Acyl carrier protein | cytosol | 2.3.1.15 | k141_121_59 | -
1-hexadec-7-enoyl-sn-glycerol 3-phosphate O-acyltransferase (n-C16:1) | 1-hexadec-9-enoyl-sn-glycerol 3-phosphate + Cis-hexadec-9-enoyl-[acyl-carrier protein] (n-C16:1) => Acyl carrier protein + 1,2-dihexadec-9-enoyl-sn-glycerol 3-phosphate | cytosol | 2.3.1.51 | k141_30_35 or k141_80_34 | -
CDP-diacylglycerol synthetase (n-C16:1) | CTP + H+ + 1,2-dihexadec-9-enoyl-sn-glycerol 3-phosphate => CDP-1,2-dihexadec-9-enoylglycerol + Diphosphate | cytosol | 2.7.7.41 | k141_30_36 or k141_55_6 | -
Phosphatidylglycerol synthase (n-C16:1) | CDP-1,2-dihexadec-9-enoylglycerol + Glycerol 3-phosphate => CMP + H+ + Phosphatidylglycerophosphate (dihexadec-9-enoyl, n-C16:1) | cytosol | 2.7.8.5 | k141_51_73 | -
Phosphatidylglycerol phosphate phosphatase (n-C16:1) | H2O + Phosphatidylglycerophosphate (dihexadec-9-enoyl, n-C16:1) => Phosphatidylglycerol (dihexadec-9-enoyl, n-C16:1) + Phosphate | cytosol | 3.1.3.27 | k141_102_14 or k141_20_9 | -
Phosphatidylserine syntase (n-C16:1) | CDP-1,2-dihexadec-9-enoylglycerol + L-Serine => CMP + H+ + Phosphatidylserine (dihexadec-9-enoyl, n-C16:1) | cytosol | 2.7.8.8 | k141_51_127 | -
Phosphatidylserine decarboxylase (n-C16:1) | H+ + Phosphatidylserine (dihexadec-9-enoyl, n-C16:1) => CO2 + Phosphatidylethanolamine (dihexadec-9enoyl, n-C16:1) | cytosol | 4.1.1.65 | k141_51_128 | -
Phosphatidate phosphatase (n-C16:1) | H2O + 1,2-dihexadec-9-enoyl-sn-glycerol 3-phosphate => 1,2-Diacyl-sn-glycerol (dihexadec-9-enoyl, n-C16:1) + Phosphate | cytosol | - | k141_20_9 | -
Diacylglycerol kinase (n-C16:1) | 1,2-Diacyl-sn-glycerol (dihexadec-9-enoyl, n-C16:1) + ATP => ADP + H+ + 1,2-dihexadec-9-enoyl-sn-glycerol 3-phosphate | cytosol | - | - | -
Phosphatidylglycerol synthase (n-C14:0) | CDP-1,2-ditetradecanoylglycerol + Glycerol 3-phosphate => CMP + H+ + Phosphatidylglycerophosphate (ditetradecanoyl, n-C14:0) | cytosol | - | k141_51_73 | -
Phosphatidylglycerol phosphate phosphatase (n-C14:0) | H2O + Phosphatidylglycerophosphate (ditetradecanoyl, n-C14:0) => Phosphatidylglycerol (ditetradecanoyl, n-C14:0) + Phosphate | cytosol | - | k141_102_14 or k141_20_9 | -
Phosphatidylglycerol synthase (n-C16:0) | CDP-1,2-dihexadecanoylglycerol + Glycerol 3-phosphate => CMP + H+ + Phosphatidylglycerophosphate (dihexadecanoyl, n-C16:0) | cytosol | 2.7.8.5 | k141_102_12 or k141_51_73 | -
Phosphatidylglycerol phosphate phosphatase (n-C16:0) | H2O + Phosphatidylglycerophosphate (dihexadecanoyl, n-C16:0) => Phosphatidylglycerol (dihexadecanoyl, n-C16:0) + Phosphate | cytosol | 3.1.3.27 | k141_102_14 or k141_20_9 | -
Cardiolipin synthase (n-C16:0) | 2 Phosphatidylglycerol (dihexadecanoyl, n-C16:0) <=> Cardiolipin (tetrahexadecanoyl, n-C16:0) + Glycerol | cytosol | - | k141_55_34 | -
Phosphatidylglycerol synthase (n-C18:0) | CDP-1,2-dioctadecanoylglycerol + Glycerol 3-phosphate => CMP + H+ + Phosphatidylglycerophosphate (dioctadecanoyl, n-C18:0) | cytosol | 2.7.8.5 | k141_51_73 | -
Phosphatidylglycerol phosphate phosphatase (n-C18:0) | H2O + Phosphatidylglycerophosphate (dioctadecanoyl, n-C18:0) => Phosphatidylglycerol (dioctadecanoyl, n-C18:0) + Phosphate | cytosol | 3.1.3.27 | k141_102_14 or k141_20_9 | -
Phosphatidylglycerol synthase (n-C18:1) | CDP-1,2-dioctadec-11-enoylglycerol + Glycerol 3-phosphate => CMP + H+ + Phosphatidylglycerophosphate (dioctadec-11-enoyl, n-C18:1) | cytosol | 2.7.8.5 | k141_51_73 | -
Phosphatidylglycerol phosphate phosphatase (n-C18:1) | H2O + Phosphatidylglycerophosphate (dioctadec-11-enoyl, n-C18:1) => Phosphatidylglycerol (dioctadec-11-enoyl, n-C18:1) + Phosphate | cytosol | 3.1.3.27 | k141_102_14 or k141_20_9 | -
Glycerophosphodiester phosphodiesterase (Glycerophosphoglycerol) | Glycerophosphoglycerol + H2O => Glycerol 3-phosphate + Glycerol + H+ | cytosol | 3.1.4.46 | k141_80_157 or k141_80_158 or k141_94_55 | -
Lysophospholipase L2 (2-acylglycerophosphoethanolamine, n-C12:0) | 2-Acyl-sn-glycero-3-phosphoethanolamine (n-C12:0) + H2O => Dodecanoate (n-C12:0) + Sn-Glycero-3-phosphoethanolamine + H+ | cytosol | - | - | -
Glycerophosphodiester phosphodiesterase (Glycerophosphoethanolamine) | Sn-Glycero-3-phosphoethanolamine + H2O => Ethanolamine + Glycerol 3-phosphate + H+ | cytosol | 3.1.4.2, 3.1.4.46 | k141_80_157 or k141_80_158 or k141_80_69 or k141_94_55 | -
Lysophospholipase L2 (2-acylglycerophosphoethanolamine, n-C14:1) | 2-Acyl-sn-glycero-3-phosphoethanolamine (n-C14:1) + H2O => Sn-Glycero-3-phosphoethanolamine + H+ + Tetradecenoate (n-C14:1) | cytosol | - | - | -
Lysophospholipase L2 (2-acylglycerophosphoethanolamine, n-C16:1) | 2-Acyl-sn-glycero-3-phosphoethanolamine (n-C16:1) + H2O => Sn-Glycero-3-phosphoethanolamine + H+ + Hexadecenoate (n-C16:1) | cytosol | - | - | -
Phosphatidylglycerol phosphate phosphatase (periplasm, n-C14:0) | H2O + Phosphatidylglycerophosphate (didodecanoyl, n-C12:0) => Phosphatidylglycerol (didodecanoyl, n-C12:0) + Phosphate | periplasm | 3.1.3.27 | k141_102_14 or k141_20_9 | -
Cardiolipin synthase (periplasmic, n-C12:0) | 2 Phosphatidylglycerol (didodecanoyl, n-C12:0) <=> Cardiolipin (tetradodecanoyl, n-C12:0) + Glycerol | periplasm | - | k141_118_213 or k141_51_27 or k141_55_34 | -
Cardiolipin hydrolase (periplasm, n-C12:0) | Cardiolipin (tetradodecanoyl, n-C12:0) + H2O => H+ + 1,2-didodecanoyl-sn-glycerol 3-phosphate + Phosphatidylglycerol (didodecanoyl, n-C12:0) | periplasm | - | - | -
Phosphatidate phosphatase (periplasmic, n-C12:0) | H2O + 1,2-didodecanoyl-sn-glycerol 3-phosphate => 1,2-Diacyl-sn-glycerol (didodecanoyl, n-C12:0) + Phosphate | periplasm | - | k141_20_9 | -
Phospholipase A1 (phosphatidylglycerol, n-C12:0) (periplasm) | H2O + Phosphatidylglycerol (didodecanoyl, n-C12:0) => 2-Acyl-sn-glycero-3-phosphoglycerol (n-C12:0) + Dodecanoate (n-C12:0) + H+ | periplasm | - | - | -
Cardiolipin synthase (periplasmic, n-C14:0) | 2 Phosphatidylglycerol (ditetradecanoyl, n-C14:0) <=> Cardiolipin (tetratetradecanoyl, n-C14:0) + Glycerol | periplasm | - | k141_118_213 or k141_51_27 or k141_55_34 | -
Cardiolipin hydrolase (periplasm, n-C14:0) | Cardiolipin (tetratetradecanoyl, n-C14:0) + H2O => H+ + 1,2-ditetradecanoyl-sn-glycerol 3-phosphate + Phosphatidylglycerol (ditetradecanoyl, n-C14:0) | periplasm | - | - | -
Phosphatidate phosphatase (periplasmic, n-C14:0) | H2O + 1,2-ditetradecanoyl-sn-glycerol 3-phosphate => 1,2-Diacyl-sn-glycerol (ditetradecanoyl, n-C14:0) + Phosphate | periplasm | - | k141_20_9 | -
Cardiolipin synthase (periplasmic, n-C14:1) | 2 Phosphatidylglycerol (ditetradec-7-enoyl, n-C14:1) <=> Cardiolipin (tetratetradec-7-enoyl, n-C14:1) + Glycerol | periplasm | - | k141_118_213 or k141_51_27 or k141_55_34 | -
Cardiolipin hydrolase (periplasm, n-C14:1) | Cardiolipin (tetratetradec-7-enoyl, n-C14:1) + H2O => H+ + 1,2-ditetradec-7-enoyl-sn-glycerol 3-phosphate + Phosphatidylglycerol (ditetradec-7-enoyl, n-C14:1) | periplasm | - | - | -
Phosphatidate phosphatase (periplasmic, n-C14:1) | H2O + 1,2-ditetradec-7-enoyl-sn-glycerol 3-phosphate => 1,2-Diacyl-sn-glycerol (ditetradec-7-enoyl, n-C14:1) + Phosphate | periplasm | - | k141_20_9 | -
Phospholipase A1 (phosphatidylglycerol, n-C14:1) (periplasm) | H2O + Phosphatidylglycerol (ditetradec-7-enoyl, n-C14:1) => 2-Acyl-sn-glycero-3-phosphoglycerol (n-C14:1) + H+ + Tetradecenoate (n-C14:1) | periplasm | - | - | -
Cardiolipin synthase (periplasmic, n-C16:0) | 2 Phosphatidylglycerol (dihexadecanoyl, n-C16:0) <=> Cardiolipin (tetrahexadecanoyl, n-C16:0) + Glycerol | periplasm | - | k141_118_213 or k141_51_27 or k141_55_34 | -
Cardiolipin hydrolase (periplasm, n-C16:0) | Cardiolipin (tetrahexadecanoyl, n-C16:0) + H2O => H+ + 1,2-dihexadecanoyl-sn-glycerol 3-phosphate + Phosphatidylglycerol (dihexadecanoyl, n-C16:0) | periplasm | - | - | -
Phosphatidate phosphatase (periplasmic, n-C16:0) | H2O + 1,2-dihexadecanoyl-sn-glycerol 3-phosphate => 1,2-Diacyl-sn-glycerol (dihexadecanoyl, n-C16:0) + Phosphate | periplasm | 3.1.3.4 | k141_20_9 | -
Cardiolipin synthase (periplasmic, n-C16:1) | 2 Phosphatidylglycerol (dihexadec-9-enoyl, n-C16:1) <=> Cardiolipin (tetrahexadec-9-enoyl, n-C16:1) + Glycerol | periplasm | - | k141_118_213 or k141_51_27 or k141_55_34 | -
Cardiolipin hydrolase (periplasm, n-C16:1) | Cardiolipin (tetrahexadec-9-enoyl, n-C16:1) + H2O => H+ + 1,2-dihexadec-9-enoyl-sn-glycerol 3-phosphate + Phosphatidylglycerol (dihexadec-9-enoyl, n-C16:1) | periplasm | - | - | -
Phosphatidate phosphatase (periplasmic, n-C16:1) | H2O + 1,2-dihexadec-9-enoyl-sn-glycerol 3-phosphate => 1,2-Diacyl-sn-glycerol (dihexadec-9-enoyl, n-C16:1) + Phosphate | periplasm | - | k141_20_9 | -
Phospholipase A1 (phosphatidylglycerol, n-C16:1) (periplasm) | H2O + Phosphatidylglycerol (dihexadec-9-enoyl, n-C16:1) => 2-Acyl-sn-glycero-3-phosphoglycerol (n-C16:1) + H+ + Hexadecenoate (n-C16:1) | periplasm | - | - | -
Cardiolipin synthase (periplasmic, n-C18:0) | 2 Phosphatidylglycerol (dioctadecanoyl, n-C18:0) <=> Cardiolipin (tetraoctadecanoyl, n-C18:0) + Glycerol | periplasm | - | k141_118_213 or k141_51_27 or k141_55_34 | -
Cardiolipin hydrolase (periplasm, n-C18:0) | Cardiolipin (tetraoctadecanoyl, n-C18:0) + H2O => H+ + 1,2-dioctadecanoyl-sn-glycerol 3-phosphate + Phosphatidylglycerol (dioctadecanoyl, n-C18:0) | periplasm | - | - | -
Phosphatidate phosphatase (periplasmic, n-C18:0) | H2O + 1,2-dioctadecanoyl-sn-glycerol 3-phosphate => 1,2-Diacyl-sn-glycerol (dioctadecanoyl, n-C18:0) + Phosphate | periplasm | - | k141_20_9 | -
Cardiolipin synthase (periplasmic, n-C18:1) | 2 Phosphatidylglycerol (dioctadec-11-enoyl, n-C18:1) <=> Cardiolipin (tetraoctadec-11-enoyl, n-C18:1) + Glycerol | periplasm | - | k141_118_213 or k141_51_27 or k141_55_34 | -
Cardiolipin hydrolase (periplasm, n-C18:1) | Cardiolipin (tetraoctadec-11-enoyl, n-C18:1) + H2O => H+ + 1,2-dioctadec-11-enoyl-sn-glycerol 3-phosphate + Phosphatidylglycerol (dioctadec-11-enoyl, n-C18:1) | periplasm | - | - | -
Phosphatidate phosphatase (periplasmic, n-C18:1) | H2O + 1,2-dioctadec-11-enoyl-sn-glycerol 3-phosphate => 1,2-Diacyl-sn-glycerol (dioctadec-11-enoyl, n-C18:1) + Phosphate | periplasm | - | k141_20_9 | -
Phospholipase A1  phosphatidylglycerol  n C181   periplasm | H2O + Phosphatidylglycerol (dioctadec-11-enoyl, n-C18:1) => 2-Acyl-sn-glycero-3-phosphoglycerol (n-C18:1) + H+ + Vaccenic acid | periplasm | - | - | -
Phosphatidylglycerol phosphate phosphatase (periplasm, n-C14:0) | H2O + Phosphatidylglycerophosphate (ditetradecanoyl, n-C14:0) => Phosphatidylglycerol (ditetradecanoyl, n-C14:0) + Phosphate | periplasm | - | k141_102_14 or k141_20_9 | -
Phosphatidylglycerol phosphate phosphatase (periplasm, n-C14:1) | H2O + Phosphatidylglycerophosphate (ditetradec-7-enoyl, n-C14:1) => Phosphatidylglycerol (ditetradec-7-enoyl, n-C14:1) + Phosphate | periplasm | - | k141_102_14 or k141_20_9 | -
Phosphatidylglycerol phosphate phosphatase (periplasm, n-C16:0) | H2O + Phosphatidylglycerophosphate (dihexadecanoyl, n-C16:0) => Phosphatidylglycerol (dihexadecanoyl, n-C16:0) + Phosphate | periplasm | 3.1.3.27 | k141_102_14 or k141_20_9 | -
Phosphatidylglycerol phosphate phosphatase (periplasm, n-C16:1) | H2O + Phosphatidylglycerophosphate (dihexadec-9-enoyl, n-C16:1) => Phosphatidylglycerol (dihexadec-9-enoyl, n-C16:1) + Phosphate | periplasm | 3.1.3.27 | k141_102_14 or k141_20_9 | -
Phosphatidylglycerol phosphate phosphatase (periplasm, n-C18:0) | H2O + Phosphatidylglycerophosphate (dioctadecanoyl, n-C18:0) => Phosphatidylglycerol (dioctadecanoyl, n-C18:0) + Phosphate | periplasm | 3.1.3.27 | k141_102_14 or k141_20_9 | -
Phosphatidylglycerol phosphate phosphatase (periplasm, n-C18:1) | H2O + Phosphatidylglycerophosphate (dioctadec-11-enoyl, n-C18:1) => Phosphatidylglycerol (dioctadec-11-enoyl, n-C18:1) + Phosphate | periplasm | 3.1.3.27 | k141_102_14 or k141_20_9 | -
Phospholipase A1 (phosphatidylethanolamine, n-C12:0) (periplasm) | H2O + Phosphatidylethanolamine (didodecanoyl, n-C12:0) => 2-Acyl-sn-glycero-3-phosphoethanolamine (n-C12:0) + Dodecanoate (n-C12:0) + H+ | periplasm | - | - | -
Phospholipase A1 (phosphatidylethanolamine, n-C14:0) (periplasm) | H2O + Phosphatidylethanolamine (ditetradecanoyl, n-C14:0) => 2-Acyl-sn-glycero-3-phosphoethanolamine (n-C14:0) + H+ + Tetradecanoate (n-C14:0) | periplasm | - | - | -
Phospholipase A1 (phosphatidylethanolamine, n-C14:1) (periplasm) | H2O + Phosphatidylethanolamine (ditetradec-7-enoyl, n-C14:1) => 2-Acyl-sn-glycero-3-phosphoethanolamine (n-C14:1) + H+ + Tetradecenoate (n-C14:1) | periplasm | - | - | -
Phospholipase A1 (phosphatidylethanolamine, n-C16:0) (periplasm) | H2O + Phosphatidylethanolamine (dihexadecanoyl, n-C16:0) => 2-Acyl-sn-glycero-3-phosphoethanolamine (n-C16:0) + H+ + Hexadecanoate (n-C16:0) | periplasm | 3.1.1.32 | - | -
Phospholipase A1 (phosphatidylethanolamine, n-C16:1) (periplasm) | H2O + Phosphatidylethanolamine (dihexadec-9enoyl, n-C16:1) => 2-Acyl-sn-glycero-3-phosphoethanolamine (n-C16:1) + H+ + Hexadecenoate (n-C16:1) | periplasm | - | - | -
Phospholipase A1 (phosphatidylethanolamine, n-C18:0) (periplasm) | H2O + Phosphatidylethanolamine (dioctadecanoyl, n-C18:0) => 2-Acyl-sn-glycero-3-phosphoethanolamine (n-C18:0) + H+ + Octadecanoate (n-C18:0) | periplasm | 3.1.1.32 | - | -
Phospholipase A1 (phosphatidylethanolamine, n-C18:1) (periplasm) | H2O + Phosphatidylethanolamine (dioctadec-11-enoyl, n-C18:1) => 2-Acyl-sn-glycero-3-phosphoethanolamine (n-C18:1) + H+ + Octadecenoate (n-C18:1) | periplasm | - | - | -
Diacylglycerol kinase (n-C14:0) | 1,2-Diacyl-sn-glycerol (ditetradecanoyl, n-C14:0) + ATP => ADP + H+ + 1,2-ditetradecanoyl-sn-glycerol 3-phosphate | cytosol | - | - | -
CDP-diacylglycerol synthetase (n-C14:0) | CTP + H+ + 1,2-ditetradecanoyl-sn-glycerol 3-phosphate => CDP-1,2-ditetradecanoylglycerol + Diphosphate | cytosol | 2.7.7.41 | k141_30_36 or k141_55_6 | -
Phosphatidate phosphatase (n-C14:0) | H2O + 1,2-ditetradecanoyl-sn-glycerol 3-phosphate => 1,2-Diacyl-sn-glycerol (ditetradecanoyl, n-C14:0) + Phosphate | cytosol | - | k141_20_9 | -
Diacylglycerol kinase (n-C16:0) | 1,2-Diacyl-sn-glycerol (dihexadecanoyl, n-C16:0) + ATP => ADP + H+ + 1,2-dihexadecanoyl-sn-glycerol 3-phosphate | cytosol | 2.7.1.107 | - | -
CDP-diacylglycerol synthetase (n-C16:0) | CTP + H+ + 1,2-dihexadecanoyl-sn-glycerol 3-phosphate => CDP-1,2-dihexadecanoylglycerol + Diphosphate | cytosol | 2.7.7.41 | k141_30_36 or k141_55_6 | -
Phosphatidate phosphatase (n-C16:0) | H2O + 1,2-dihexadecanoyl-sn-glycerol 3-phosphate => 1,2-Diacyl-sn-glycerol (dihexadecanoyl, n-C16:0) + Phosphate | cytosol | 3.1.3.4 | k141_20_9 | -
Diacylglycerol kinase (n-C18:0) | 1,2-Diacyl-sn-glycerol (dioctadecanoyl, n-C18:0) + ATP => ADP + H+ + 1,2-dioctadecanoyl-sn-glycerol 3-phosphate | cytosol | - | - | -
CDP-diacylglycerol synthetase (n-C18:0) | CTP + H+ + 1,2-dioctadecanoyl-sn-glycerol 3-phosphate => CDP-1,2-dioctadecanoylglycerol + Diphosphate | cytosol | 2.7.7.41 | k141_30_36 or k141_55_6 | -
Phosphatidate phosphatase (n-C18:0) | H2O + 1,2-dioctadecanoyl-sn-glycerol 3-phosphate => 1,2-Diacyl-sn-glycerol (dioctadecanoyl, n-C18:0) + Phosphate | cytosol | - | k141_20_9 | -
Diacylglycerol kinase (n-C18:1) | 1,2-Diacyl-sn-glycerol (dioctadec-11-enoyl, n-C18:1) + ATP => ADP + H+ + 1,2-dioctadec-11-enoyl-sn-glycerol 3-phosphate | cytosol | - | - | -
CDP-diacylglycerol synthetase (n-C18:1) | CTP + H+ + 1,2-dioctadec-11-enoyl-sn-glycerol 3-phosphate => CDP-1,2-dioctadec-11-enoylglycerol + Diphosphate | cytosol | 2.7.7.41 | k141_30_36 or k141_55_6 | -
Phosphatidate phosphatase (n-C18:1) | H2O + 1,2-dioctadec-11-enoyl-sn-glycerol 3-phosphate => 1,2-Diacyl-sn-glycerol (dioctadec-11-enoyl, n-C18:1) + Phosphate | cytosol | - | k141_20_9 | -